Sulfur cycle - Listeria ivanovii subsp. ivanovii WSLC 3010
KEGG pathway lii01320
Organism: Listeria ivanovii subsp. ivanovii WSLC 3010 (Prokaryotes > Bacteria > Bacilli > Listeria)
Projected from a reference pathway through KEGG orthologs, so not all of it need apply to this organism.
Class: Pathway map

## Reactions
  Hydrogen sulfide => L-Cysteine. O-Acetyl-L-serine + Hydrogen sulfide <=> L-Cysteine + Acetate (R00897, EC 2.5.1.47). Catalysed by cysteine synthase: JL52_01235.

## Modules complete in this genome
  Cysteine biosynthesis, serine => cysteine (M00021)
